One subsystem of Path2Models BMID000000140630, a genome-scale metabolic model of Streptococcus pyogenes MGAS15252: 3 reactions and 3 genes.
The model assigns no subsystems; reactions are grouped by the KEGG pathway of their KEGG reaction, so a group may be only a fragment of its pathway. Arrows are two-way because the pipeline did not curate directions.

- (6R)-5,10-methylenetetrahydrofolate + H2O + glycine <-> L-serine + (6S)-5,6,7,8-tetrahydrofolate in the intracellular. 5,10-Methylenetetrahydrofolate:glycine hydroxymethyltransferase (EC 2.1.2.1), encoded by MGAS15252_0867. KEGG R00945.
- H(+) + diphosphate(3-) + AMP + L-asparagine zwitterion <-> NH4(+) + ATP + L-aspartate(1-) in the intracellular. L-aspartate:ammonia ligase (AMP-forming) (EC 6.3.1.1, 6.3.5.4), encoded by MGAS15252_1151 or MGAS15252_1362. KEGG R00483.
- NH4(+) + L-aspartate(1-) <-> L-asparagine zwitterion + H2O in the intracellular. L-Asparagine amidohydrolase (EC 3.5.1.1, 3.5.1.38, 3.5.5.4), encoded by MGAS15252_1362 or MGAS15252_1151. KEGG R00485.

Subsystem: Cyanoamino acid metabolism